Glycolysis/gluconeogenesis in Enterococcus faecium Com15
Subsystem of AGORA2 Enterococcus faecium Com15, a genome-scale metabolic model of Enterococcus faecium Com15, version 2.01. It holds 31 reactions and 70 genes.

- H2O + Salicin 6-phosphate → 2-(Hydroxymethyl)phenol + D-Glucose 6-phosphate in the cytosol. 6-phospho-beta-glucosidase (EC 3.2.1.86), encoded by EFWG_RS11105 or EFWG_RS06830 or WP_002294946.1 or WP_002314607.1 or EFWG_RS15165 or EFWG_RS06825 or WP_002315238.1 or WP_002313403.1 or EFWG_RS05715 or WP_002314694.1.
- D-Glucose 6-phosphate ⇌ beta-D-glucose 6-phosphate in the cytosol. alpha-D-Glucose 6-phosphate ketol-isomerase (EC 5.3.1.9), encoded by EFWG_RS07480 or WP_002290415.1.
- beta-D-glucose 6-phosphate ⇌ D-Fructose 6-phosphate in the cytosol. beta-D-Glucose 6-phosphate ketol-isomerase (EC 5.3.1.9), encoded by WP_002290415.1 or EFWG_RS07480.
- ATP + D-Fructose 6-phosphate → ADP + D-Fructose 1,6-bisphosphate + H+ in the cytosol. Phosphofructokinase (EC 2.7.1.11), encoded by 565663.4.1256_22.peg.
- D-Fructose 1,6-bisphosphate ⇌ Dihydroxyacetone phosphate + Glyceraldehyde 3-phosphate in the cytosol. Fructose-Bisphosphate Aldolase (EC 4.1.2.13), encoded by 565663.4.1526_5.peg or 565663.4.2396_5.peg.
- Dihydroxyacetone phosphate ⇌ Glyceraldehyde 3-phosphate in the cytosol. Triose-Phosphate Isomerase (EC 5.3.1.1), encoded by 565663.4.1029_45.peg.
- Glyceraldehyde 3-phosphate + NAD+ + phosphate ⇌ 3-Phospho-D-glyceroyl phosphate + H+ + NADH in the cytosol. Glyceraldehyde-3-Phosphate Dehydrogenase (EC 1.2.1.12, 1.2.1.59), encoded by 565663.4.1027_11.peg or 565663.4.534_11.peg.
- 3-Phospho-D-glyceroyl phosphate ⇌ 2,3-bisphosphonato-D-glycerate(5-) + H+ in the cytosol. Diphosphoglyceromutase (EC 5.4.2.4), encoded by EFWG_RS05220.
- 3-Phospho-D-glycerate + ATP ⇌ 3-Phospho-D-glyceroyl phosphate + ADP in the cytosol. Phosphoglycerate Kinase (EC 2.7.2.3), encoded by 565663.4.1028_30.peg.
- D-Fructose 1,6-bisphosphate + H2O → D-Fructose 6-phosphate + phosphate in the cytosol. Fructose-Bisphosphatase (EC 3.1.3.11), encoded by 565663.4.1000_9.peg.
- D-Glucose 6-phosphate ⇌ D-Fructose 6-phosphate in the cytosol. Glucose-6-Phosphate Isomerase (EC 5.3.1.9), encoded by 565663.4.1236_27.peg.
- beta D-Glucose 1-phosphate ⇌ beta-D-glucose 6-phosphate in the cytosol. phosphoglucomutase (EC 5.4.2.2), encoded by (EFWG_RS12705 or EFWG_RS05805 or EFWG_RS16555 or WP_002315942.1) or (WP_002315942.1 or EFWG_RS16555 or EFWG_RS12705 or EFWG_RS05805).
- D-Glucose 1-phosphate ⇌ D-Glucose 6-phosphate in the cytosol. Phosphoglucomutase (EC 5.4.2.2, 5.4.2.5, 5.4.2.8), encoded by (EFWG_RS06840 or WP_002314522.1 or WP_002308642.1) or (WP_002315942.1 or EFWG_RS16555 or EFWG_RS12705 or EFWG_RS05805).
- H2O + Salicin 6-phosphate → 2-(Hydroxymethyl)phenol + beta-D-glucose 6-phosphate in the cytosol. Salicin 6 phosphate glucohydrolase (EC 3.2.1.86), encoded by (WP_002315238.1 or WP_002313403.1 or EFWG_RS05715 or WP_002314694.1 or EFWG_RS06825 or WP_002314607.1 or WP_002294946.1 or EFWG_RS15165 or EFWG_RS11105 or EFWG_RS06830) or (EFWG_RS11105 or EFWG_RS06830 or WP_002314607.1 or WP_002294946.1 or EFWG_RS15165 or EFWG_RS06825 or WP_002313403.1 or WP_002315238.1 or WP_002314694.1 or EFWG_RS05715).
- Arbutin 6-phosphate + H2O → D-Glucose 6-phosphate + Hydroquinone in the cytosol. Arbutin 6-phosphate glucohydrolase (EC 3.2.1.86), encoded by EFWG_RS15165 or WP_002314607.1 or WP_002294946.1 or EFWG_RS06830 or EFWG_RS11105 or WP_002314694.1 or EFWG_RS05715 or WP_002313403.1 or WP_002315238.1 or EFWG_RS06825.
- Arbutin 6-phosphate + H2O → beta-D-glucose 6-phosphate + Hydroquinone in the cytosol. Arbutin 6-phosphate glucohydrolase (EC 3.2.1.86), encoded by (EFWG_RS05715 or WP_002314694.1 or WP_002315238.1 or WP_002313403.1 or EFWG_RS06825 or EFWG_RS15165 or WP_002294946.1 or WP_002314607.1 or EFWG_RS06830 or EFWG_RS11105) or (WP_002314607.1 or WP_002294946.1 or EFWG_RS15165 or EFWG_RS11105 or EFWG_RS06830 or WP_002313403.1 or WP_002315238.1 or WP_002314694.1 or EFWG_RS05715 or EFWG_RS06825).
- Acetate + ATP + CoA → Acetyl-CoA + AMP + Diphosphate in the cytosol. Acetyl Coenzyme A Synthetase (EC 6.2.1.1), no gene assigned.
- S-Acetyldihydrolipoamide + CoA ⇌ Acetyl-CoA + dihydrolipoamide in the cytosol. pyruvate dehydrogenase (dihydrolipoamide) reversible (EC 2.3.1.12), encoded by EFWG_RS10215.
- dihydrolipoamide + NAD+ → H+ + lipoamide + NADH in the cytosol. pyruvate dehydrogenase (dihydrolipoamide dehydrogenase) (EC 1.8.1.4), encoded by EFWG_RS10210 or EFWG_RS05235.
- alpha-D-Hexose 1-phosphate ⇌ alpha-D-Hexose 6-phosphate in the cytosol. alpha-D-Hexose 1-phosphate 1,6-phosphomutase, encoded by EFWG_RS12705 or EFWG_RS05805 or EFWG_RS16555 or WP_002315942.1.
- Ethanol + NAD+ ⇌ Acetaldehyde + H+ + NADH in the cytosol. alcohol dehydrogenase (ethanol) (EC 1.1.1.1, 1.1.1.71), encoded by (EFWG_RS13985 or WP_002315569.1 or EFWG_RS15140) or (EFWG_RS15140 or EFWG_RS13985 or WP_002315569.1).
- 6-Phospho-beta-D-glucosyl-(1,4)-D-glucose + H2O → D-Glucose 6-phosphate + D-glucose in the cytosol. 6-phospho-beta-glucosidase (EC 3.2.1.86), encoded by (WP_002314694.1 or EFWG_RS05715 or WP_002313403.1 or WP_002315238.1 or EFWG_RS06825 or EFWG_RS15165 or WP_002294946.1 or WP_002314607.1 or EFWG_RS06830 or EFWG_RS11105) or (EFWG_RS06825 or WP_002313403.1 or WP_002315238.1 or WP_002314694.1 or EFWG_RS05715 or EFWG_RS11105 or EFWG_RS06830 or WP_002294946.1 or WP_002314607.1 or EFWG_RS15165).
- beta D-glucose ⇌ D-glucose in the cytosol. aldose 1-epimerase (glucose), reversible (EC 5.1.3.3), encoded by EFWG_RS16405 or EFWG_RS05130 or EFWG_RS16560 or WP_002315198.1.
- ATP + D-glucose → ADP + D-Glucose 6-phosphate + H+ in the cytosol. Hexokinase (D-Glucose:ATP) (EC 2.7.1.1, 2.7.1.2), encoded by EFWG_RS07660 or WP_002308870.1.
- D-Glycerate 2-phosphate ⇌ H2O + Phosphoenolpyruvate in the cytosol. Enolase (EC 4.2.1.11), encoded by 565663.4.1030_3.peg.
- ADP + H+ + Phosphoenolpyruvate → ATP + Pyruvate in the cytosol. Pyruvate Kinase (EC 2.7.1.40), encoded by 565663.4.1255_36.peg.
- L-lactate + NAD+ ⇌ H+ + NADH + Pyruvate in the cytosol. L-Lactate Dehydrogenase (EC 1.1.1.27), encoded by (E6A31_RS12500 or EFWG_RS09445 or WP_002315038.1 or EFWG_RS16240) or (E6A31_RS12500 or EFWG_RS09445 or WP_002315038.1 or EFWG_RS16240).
- ATP + D-Fructose 1-phosphate → ADP + D-Fructose 1,6-bisphosphate + H+ in the cytosol. fructose-1-phosphate kinase (EC 2.7.1.56), encoded by ((EFWG_RS07015 or EFWG_RS08115 or WP_002314852.1 or WP_002314719.1 or EFWG_RS11020) and (EFWG_RS17610 or EFWG_RS11020 or WP_002315532.1 or EFWG_RS13525 or WP_002290553.1 or EFWG_RS07015 or WP_002291810.1)) or (EFWG_RS05125 or WP_002314506.1).
- ATP + beta D-glucose → ADP + beta-D-glucose 6-phosphate + H+ in the cytosol. ATPD-glucose 6-phosphotransferase (EC 2.7.1.1), encoded by EFWG_RS07660 or WP_002308870.1.
- ATP + D-Tagatose 6-phosphate → ADP + H+ + D-Tagatose 1,6-biphosphate in the cytosol. Phosphofructokinase (EC 2.7.1.11), encoded by ((EFWG_RS08115 or EFWG_RS07015 or EFWG_RS11020 or WP_002314852.1 or WP_002314719.1) and (WP_002315532.1 or EFWG_RS11020 or EFWG_RS17610 or WP_002290553.1 or EFWG_RS13525 or WP_002291810.1 or EFWG_RS07015)) or (WP_002310395.1 or EFWG_RS11275) or (EFWG_RS16325 or EFWG_RS14095 or EFWG_RS05745) or WP_002315884.1 or (WP_002314506.1 or EFWG_RS05125).
- D-Glycerate 2-phosphate ⇌ 3-Phospho-D-glycerate in the cytosol. Phosphoglycerate Mutase (EC 5.4.2.1, 5.4.2.11, 5.4.2.12), encoded by 565663.4.1637_33.peg or 565663.4.222_33.peg or 565663.4.2474_33.peg or 565663.4.2475_33.peg or 565663.4.911_33.peg.